One subsystem of 168471.0 (lanl/friendlyNets), a genome-scale metabolic model of Laribacter hongkongensis: 33 reactions and 23 genes.
The model file names no subsystems; reactions are grouped by the subsystem or pathway that their identifiers have in BiGG, VMH, KEGG or MetaCyc, so a group may be only a fragment of its pathway.

reaction | equation | compartment | EC | gene rule | PMID
ATP:CMP phosphotransferase | CMP + ATP + H+ <-> CDP + ADP | cytosol | 2.7.4.14, 2.7.4.25 | WP_088860234.1 | -
2'-Deoxycytidine diphosphate:oxidized-thioredoxin 2'-oxidoreductase | CDP + trdrd -> H2O + dCDP + trdox | cytosol | 1.17.4.1 | WP_269472222.1 or WP_088860858.1 | -
ATP:dCDP phosphotransferase | dCDP + ATP <-> dCTP + ADP | cytosol | 2.7.4.6 | WP_012696167.1 | -
dCTP aminohydrolase | H2O + H+ + dCTP -> NH3 + dUTP | cytosol | 3.5.4.13 | WP_012698295.1 | -
ATP:dUDP phosphotransferase | dUDP + ATP <-> dUTP + ADP | cytosol | 2.7.4.6 | WP_012696167.1 | -
dUTP nucleotidohydrolase | H2O + dUTP -> PPi + 2 H+ + dUMP | cytosol | 3.6.1.19, 3.6.1.23 | WP_088860955.1 | -
ATP:dUMP phosphotransferase | dUMP + ATP + H+ <-> ADP + dUDP | cytosol | 2.7.4.4, 2.7.4.9 | WP_088861364.1 | -
2'-Deoxyuridine 5'-monophosphate phosphohydrolase | H2O + dUMP -> Deoxyuridine + Phosphate | cytosol | 3.1.3.5 | WP_012696371.1 or WP_012695845.1 or WP_012695845.1 | -
5,10-Methylenetetrahydrofolate:dUMP C-methyltransferase | 5-10-Methylenetetrahydrofolate + dUMP -> dTMP + Dihydrofolate | cytosol | 2.1.1.45 | WP_088860195.1 | -
Thymidylate 5'-phosphohydrolase | dTMP + H2O -> Thymidine + Phosphate | cytosol | 3.1.3.35, 3.1.3.5 | WP_012695845.1 or WP_012696371.1 | -
ATP:dTMP phosphotransferase | ATP + H+ + dTMP <-> ADP + dTDP | cytosol | 2.7.4.12, 2.7.4.13, 2.7.4.9 | WP_088861364.1 | -
ATP:dTDP phosphotransferase | ATP + dTDP <-> ADP + TTP | cytosol | 2.7.4.6 | WP_012696167.1 | -
ATP:dCMP phosphotransferase | dCMP + ATP + H+ <-> ADP + dCDP | cytosol | 2.7.4.14, 2.7.4.25 | WP_088860234.1 | -
NADPH:oxidized-thioredoxin oxidoreductase | NADPH + H+ + trdox <-> NADP + trdrd | cytosol | 1.6.4.5, 1.8.1.9 | WP_027823995.1 or WP_088861176.1 | -
2'-Deoxyuridine 5'-triphosphate:oxydized-thioredoxin 2'-oxidoreductase | trdrd + CTP -> trdox + H2O + dCTP | cytosol | 1.17.4.2 | WP_088861150.1 | -
2'-Deoxyuridine 5'-triphosphate:oxydized-thioredoxin 2'-oxidoreductase | UTP + trdrd -> H2O + dUTP + trdox | cytosol | 1.17.4.2 | WP_088861150.1 | -
2'-Deoxyuridine 5'-diphosphate:oxidized-thioredoxin 2'-oxidoreductase | UDP + trdrd -> H2O + dUDP + trdox | cytosol | 1.17.4.1 | WP_269472222.1 or WP_088860858.1 | -
ATP:CDP phosphotransferase | ATP + CDP <-> ADP + CTP | cytosol | 2.7.4.6 | WP_012696167.1 | -
CTP aminohydrolase | H2O + CTP + H+ -> NH3 + UTP | cytosol | 3.5.4.13 | WP_012698295.1 | -
UTP:L-glutamine amido-ligase (ADP-forming) | H2O + ATP + L-Glutamine + UTP -> ADP + Phosphate + L-Glutamate + CTP + 2 H+ | cytosol | 6.3.4.2 | WP_027823754.1 | -
UTP:ammonia ligase(ADP-forming) | ATP + NH3 + UTP -> ADP + Phosphate + CTP + 2 H+ | cytosol | 6.3.4.2 | WP_027823754.1 | -
ATP:UDP phosphotransferase | ATP + UDP <-> ADP + UTP | cytosol | 2.7.4.6 | WP_012696167.1 | -
ATP:2'-deoxy-5-hydroxymethylcytidine-5'-diphosphate phosphotransferase | 2'-Deoxy-5-hydroxymethylcytidine-5'-diphosphate + ATP -> 2'-Deoxy-5-hydroxymethylcytidine-5'-triphosphate + ADP | cytosol | 2.7.4.6 | WP_012696167.1 | -
2'-Deoxycytidine 5'-monophosphate phosphohydrolase | H2O + dCMP -> Deoxycytidine + Phosphate | cytosol | 3.1.3.-, 3.1.3.5 | WP_012696371.1 or WP_012695845.1 | -
Orotidine-5'-phosphate:diphosphate phospho-alpha-D-ribosyl-transferase | Orotate + PRPP -> PPi + H+ + Orotidylic acid | cytosol | 2.4.2.10 | WP_088861809.1 | -
orotidine-5'-phosphate carboxy-lyase (UMP-forming) | Orotidylic acid + H+ -> UMP + CO2 | cytosol | 4.1.1.23 | WP_088860236.1 | -
Uridine 5'-monophosphate phosphohydrolase | H2O + UMP -> Uridine + Phosphate | cytosol | 3.1.3.5 | WP_012695845.1 or WP_012696371.1 | -
ATP:UMP phosphotransferase | ATP + H+ + UMP <-> ADP + UDP | cytosol | 2.7.4.14, 2.7.4.22, 2.7.4.4 | WP_012697542.1 | -
(S)-Dihydroorotate amidohydrolase | S-Dihydroorotate + H2O <-> N-Carbamoyl-L-aspartate + H+ | cytosol | 3.5.2.3 | WP_088861719.1 | -
Cytidine-5'-monophosphate phosphohydrolase | H2O + CMP -> Cytidine + Phosphate | cytosol | 3.1.3.5, 3.1.3.91 | WP_012696371.1 or WP_012695845.1 | -
UMP:diphosphate phospho-alpha-D-ribosyltransferase | Uracil + PRPP -> PPi + H+ + UMP | cytosol | 2.4.2.9 | WP_012695987.1 | -
hydrogen-carbonate:L-glutamine amido-ligase (ADP-forming, carbamate-phosphorylating) | H2O + 2 ATP + L-Glutamine + H2CO3 -> 2 ADP + Phosphate + L-Glutamate + 2 H+ + Carbamoylphosphate | cytosol | 6.3.5.5 | WP_088861591.1 and WP_088861593.1 | -
Carbamoyl-phosphate:L-aspartate carbamoyltransferase | L-Aspartate + Carbamoylphosphate -> Phosphate + H+ + N-Carbamoyl-L-aspartate | cytosol | 2.1.3.2 | WP_012695501.1 or WP_012695500.1 | -

Genes: WP_088860234.1, WP_012696167.1, WP_012696371.1, WP_012695845.1, WP_088861150.1, WP_088860236.1, WP_088861809.1, WP_088861719.1, WP_012695987.1, WP_027823754.1, WP_012695501.1, WP_012695500.1, WP_012698295.1, WP_088861591.1, WP_088861593.1, WP_088861364.1, WP_269472222.1, WP_088860858.1, WP_012697542.1, WP_088860955.1, WP_027823995.1, WP_088861176.1, WP_088860195.1

Subsystem: Pyrimidine metabolism